One subsystem of Path2Models BMID000000142802, a genome-scale metabolic model of Listeria monocytogenes SLCC5850: 42 reactions and 14 genes.
The model assigns no subsystems; reactions are grouped by the KEGG pathway of their KEGG reaction, so a group may be only a fragment of its pathway. Arrows are two-way because the pipeline did not curate directions.

- H(+) + NADH(2-) + trans-Hexadec-2-enoyl-[acp] <=> NAD(+) + palmitoyl-[acyl-carrier protein] in the intracellular. Hexadecanoyl-[acyl-carrier protein]:malonyl-CoA C-acyltransferase(decarboxylating, oxoacyl- and enoyl-reducing) (EC 1.3.1.9, 2.3.1.86), encoded by LMOSLCC5850_0814 or LMOSLCC5850_0974 or LMOSLCC5850_1751. KEGG R04969.
- H(+) + trans-Hexadec-2-enoyl-[acp] + NADPH <=> NADP(+) + palmitoyl-[acyl-carrier protein] in the intracellular. Hexadecanoyl-[acyl-carrier protein:malonyl-CoA C-acyltransferase(decarboxylating, oxoacyl- and enoyl-reducing and thioester-hydrolysing) (EC 1.3.1.10, 2.3.1.85), encoded by LMOSLCC5850_1751 or LMOSLCC5850_0814 or LMOSLCC5850_0974. KEGG R04970.
- CO(2) + 3-Oxostearoyl-[acp] + holo-[acyl-carrier protein] <=> carboxyacetyl-[acyl-carrier protein] + palmitoyl-[acyl-carrier protein] in the intracellular. R07762 (EC 2.3.1.179, 2.3.1.199, 2.3.1.41), encoded by LMOSLCC5850_2269. KEGG R07762.
- acetyl-[acyl-carrier protein] + carboxyacetyl-[acyl-carrier protein] <=> acetoacetyl-[acyl-carrier protein] + CO(2) + holo-[acyl-carrier protein] in the intracellular. Acyl-[acyl-carrier-protein]:malonyl-[acyl-carrier-protein] C-acyltransferase (decarboxylating) (EC 2.3.1.179, 2.3.1.180, 2.3.1.41, 2.3.1.85, 2.3.1.86), encoded by LMOSLCC5850_2270 or LMOSLCC5850_2269. KEGG R04355.
- CoA + acetyl-[acyl-carrier protein] <=> acetyl-CoA(4-) + holo-[acyl-carrier protein] in the intracellular. acetyl-CoA:[acyl-carrier-protein] S-acetyltransferase (EC 2.3.1.179, 2.3.1.180, 2.3.1.38, 2.3.1.41, 2.3.1.85, 2.3.1.86), encoded by LMOSLCC5850_2270. KEGG R01624.
- CO(2) + 3-oxopalmitoyl-[acyl-carrier protein] + holo-[acyl-carrier protein] <=> carboxyacetyl-[acyl-carrier protein] + myristoyl-[acyl-carrier protein] in the intracellular. Tetradecanoyl-[acyl-carrier protein]:malonyl-[acyl-carrier-protein] C-acyltransferase (decarboxylating) (EC 2.3.1.179, 2.3.1.180, 2.3.1.41, 2.3.1.85, 2.3.1.86), encoded by LMOSLCC5850_2269. KEGG R04968.
- CO(2) + 3-Oxotetradecanoyl-[acp] + holo-[acyl-carrier protein] <=> carboxyacetyl-[acyl-carrier protein] + a dodecanoyl-[acp] in the intracellular. dodecanoyl-[acyl-carrier-protein]:malonyl-[acyl-carrier-protein] C-acyltransferase (decarboxylating) (EC 2.3.1.179, 2.3.1.180, 2.3.1.41, 2.3.1.85, 2.3.1.86), encoded by LMOSLCC5850_2269. KEGG R04726.
- H(+) + NADH(2-) + trans-Dodec-2-enoyl-[acp] <=> a dodecanoyl-[acp] + NAD(+) in the intracellular. Dodecanoyl-[acyl-carrier protein]:malonyl-CoA C-acyltransferase(decarboxylating, oxoacyl- and enoyl-reducing) (EC 1.3.1.9, 2.3.1.86), encoded by LMOSLCC5850_0814 or LMOSLCC5850_0974 or LMOSLCC5850_1751. KEGG R04724.
- H(+) + trans-Dodec-2-enoyl-[acp] + NADPH <=> NADP(+) + a dodecanoyl-[acp] in the intracellular. Dodecanoyl-[acyl-carrier protein]: malonyl-CoA C-acyltransferase(decarboxylating, oxoacyl- and enoyl-reducing and thioester-hydrolysing) (EC 1.3.1.10, 2.3.1.85), encoded by LMOSLCC5850_1751 or LMOSLCC5850_0814 or LMOSLCC5850_0974. KEGG R04725.
- H(+) + But-2-enoyl-[acyl-carrier protein] + NADPH <=> Butyryl-[acp] + NADP(+) in the intracellular. Butyryl-[acyl-carrier protein]:malonyl-CoA C-acyltransferase(decarboxylating, oxoacyl- and enoyl-reducing and thioester-hydrolysing) (EC 1.3.1.10), encoded by LMOSLCC5850_1751 or LMOSLCC5850_0814 or LMOSLCC5850_0974. KEGG R04430.
- H(+) + NADH(2-) + But-2-enoyl-[acyl-carrier protein] <=> Butyryl-[acp] + NAD(+) in the intracellular. Butyryl-[acyl-carrier protein]:malonyl-CoA C-acyltransferase(decarboxylating, oxoacyl- and enoyl-reducing) (EC 1.3.1.9, 2.3.1.86), encoded by LMOSLCC5850_0814 or LMOSLCC5850_0974 or LMOSLCC5850_1751. KEGG R04429.
- CO(2) + 3-Oxohexanoyl-[acp] + holo-[acyl-carrier protein] <=> carboxyacetyl-[acyl-carrier protein] + Butyryl-[acp] in the intracellular. butyryl-[acyl-carrier protein]:malonyl-[acyl-carrier-protein] C-acyltransferase (decarboxylating) (EC 2.3.1.179, 2.3.1.180, 2.3.1.41, 2.3.1.85, 2.3.1.86), encoded by LMOSLCC5850_2269. KEGG R04952.
- CO(2) + 3-Oxododecanoyl-[acp] + holo-[acyl-carrier protein] <=> decanoyl-[acyl-carrier protein] + carboxyacetyl-[acyl-carrier protein] in the intracellular. Decanoyl-[acyl-carrier protein]:malonyl-[acyl-carrier-protein] C-acyltransferase (decarboxylating) (EC 2.3.1.179, 2.3.1.180, 2.3.1.41, 2.3.1.85, 2.3.1.86), encoded by LMOSLCC5850_2269. KEGG R04963.
- H(+) + NADH(2-) + trans-Dec-2-enoyl-[acp] <=> decanoyl-[acyl-carrier protein] + NAD(+) in the intracellular. Decanoyl-[acyl-carrier protein]:malonyl-CoA C-acyltransferase(decarboxylating, oxoacyl- and enoyl-reducing) (EC 1.3.1.9, 2.3.1.86), encoded by LMOSLCC5850_0814 or LMOSLCC5850_0974 or LMOSLCC5850_1751. KEGG R04961.
- H(+) + trans-Dec-2-enoyl-[acp] + NADPH <=> decanoyl-[acyl-carrier protein] + NADP(+) in the intracellular. Decanoyl-[acyl-carrier protein]:malonyl-CoA C-acyltransferase(decarboxylating, oxoacyl- and enoyl-reducing and thioester-hydrolysing) (EC 1.3.1.10, 2.3.1.85), encoded by LMOSLCC5850_1751 or LMOSLCC5850_0814 or LMOSLCC5850_0974. KEGG R04962.
- H(+) + trans-Tetradec-2-enoyl-[acp] + NADPH <=> NADP(+) + myristoyl-[acyl-carrier protein] in the intracellular. Tetradecanoyl-[acyl-carrier protein]:malonyl-CoA C-acyltransferase(decarboxylating, oxoacyl- and enoyl-reducing and thioester-hydrolysing) (EC 1.3.1.10, 2.3.1.85), encoded by LMOSLCC5850_1751 or LMOSLCC5850_0814 or LMOSLCC5850_0974. KEGG R04967.
- H(+) + NADH(2-) + trans-Tetradec-2-enoyl-[acp] <=> myristoyl-[acyl-carrier protein] + NAD(+) in the intracellular. Tetradecanoyl-[acyl-carrier protein]:malonyl-CoA C-acyltransferase(decarboxylating, oxoacyl- and enoyl-reducing) (EC 1.3.1.9, 2.3.1.86), encoded by LMOSLCC5850_0814 or LMOSLCC5850_0974 or LMOSLCC5850_1751. KEGG R04966.
- H(+) + NADH(2-) + trans-Oct-2-enoyl-[acp] <=> NAD(+) + octanoyl-[acyl-carrier protein] in the intracellular. Octanoyl-[acyl-carrier protein]:malonyl-CoA C-acyltransferase(decarboxylating, oxoacyl- and enoyl-reducing) (EC 1.3.1.9, 2.3.1.86), encoded by LMOSLCC5850_0814 or LMOSLCC5850_0974 or LMOSLCC5850_1751. KEGG R04958.
- H(+) + NADH(2-) + trans-Hex-2-enoyl-[acp] <=> Hexanoyl-[acp] + NAD(+) in the intracellular. Hexanoyl-[acyl-carrier protein]:malonyl-CoA C-acyltransferase(decarboxylating, oxoacyl- and enoyl-reducing) (EC 1.3.1.9, 2.3.1.86), encoded by LMOSLCC5850_0814 or LMOSLCC5850_0974 or LMOSLCC5850_1751. KEGG R04955.
- H(+) + trans-Hex-2-enoyl-[acp] + NADPH <=> Hexanoyl-[acp] + NADP(+) in the intracellular. Hexanoyl-[acyl-carrier protein]:oxoacyl- and enoyl-reducing and thioester-hydrolysing) (EC 1.3.1.10, 2.3.1.85), encoded by LMOSLCC5850_1751 or LMOSLCC5850_0814 or LMOSLCC5850_0974. KEGG R04956.
- CO(2) + 3-Oxooctanoyl-[acp] + holo-[acyl-carrier protein] <=> carboxyacetyl-[acyl-carrier protein] + Hexanoyl-[acp] in the intracellular. hexanoyl-[acyl-carrier protein]:malonyl-[acyl-carrier-protein] C-acyltransferase (decarboxylating) (EC 2.3.1.179, 2.3.1.180, 2.3.1.41, 2.3.1.85, 2.3.1.86), encoded by LMOSLCC5850_2269. KEGG R04957.
- CO(2) + 3-Oxodecanoyl-[acp] + holo-[acyl-carrier protein] <=> carboxyacetyl-[acyl-carrier protein] + octanoyl-[acyl-carrier protein] in the intracellular. Octanoyl-[acyl-carrier protein]:malonyl-[acyl-carrier-protein] C-acyltransferase (decarboxylating) (EC 2.3.1.179, 2.3.1.180, 2.3.1.41, 2.3.1.85, 2.3.1.86), encoded by LMOSLCC5850_2269. KEGG R04960.
- CoA + carboxyacetyl-[acyl-carrier protein] <=> malonyl-CoA(5-) + holo-[acyl-carrier protein] in the intracellular. Malonyl-CoA:[acyl-carrier-protein] S-malonyltransferase (EC 2.3.1.0, 2.3.1.39, 2.3.1.85, 2.3.1.86), encoded by LMOSLCC5850_1870. KEGG R01626.
- H(+) + malonyl-CoA(5-) + ADP + phosphate <=> acetyl-CoA(4-) + ATP + bicarbonate in the intracellular. Acetyl-CoA:carbon-dioxide ligase (ADP-forming) (EC 6.4.1.2), encoded by LMOSLCC5850_1415 or LMOSLCC5850_1416 or LMOSLCC5850_1636 or LMOSLCC5850_1637. KEGG R00742.
- H(+) + trans-Oct-2-enoyl-[acp] + NADPH <=> NADP(+) + octanoyl-[acyl-carrier protein] in the intracellular. Octanoyl-[acyl-carrier protein]:malonyl-CoA C-acyltransferase(decarboxylating, oxoacyl- and enoyl-reducing and thioester-hydrolysing) (EC 1.3.1.10, 2.3.1.85), encoded by LMOSLCC5850_1751 or LMOSLCC5850_0814 or LMOSLCC5850_0974. KEGG R04959.
- H(+) + 3-Oxostearoyl-[acp] + NADPH <=> 3-Hydroxyoctadecanoyl-[acp] + NADP(+) in the intracellular. R07763 (EC 1.1.1.100), encoded by LMOSLCC5850_1453 or LMOSLCC5850_1869 or LMOSLCC5850_2825. KEGG R07763.
- H2O + (2E)-Octadecenoyl-[acp] <=> 3-Hydroxyoctadecanoyl-[acp] in the intracellular. R07764 (EC 4.2.1.134), encoded by LMOSLCC5850_2528. KEGG R07764.
- H(+) + 3-oxopalmitoyl-[acyl-carrier protein] + NADPH <=> (3R)-3-Hydroxypalmitoyl-[acyl-carrier protein] + NADP(+) in the intracellular. (3R)-3-Hydroxypalmitoyl-[acyl-carrier-protein]:NADP+ oxidoreductase (EC 1.1.1.100, 2.3.1.85, 2.3.1.86), encoded by LMOSLCC5850_1453 or LMOSLCC5850_1869 or LMOSLCC5850_2825. KEGG R04543.
- H2O + trans-Hexadec-2-enoyl-[acp] <=> (3R)-3-Hydroxypalmitoyl-[acyl-carrier protein] in the intracellular. (3R)-3-Hydroxypalmitoyl-[acyl-carrier-protein] hydro-lyase (EC 2.3.1.85, 2.3.1.86, 4.2.1.59, 4.2.1.61), encoded by LMOSLCC5850_2528. KEGG R04544.
- H(+) + 3-Oxotetradecanoyl-[acp] + NADPH <=> (3R)-3-Hydroxytetradecanoyl-[acyl-carrier protein] + NADP(+) in the intracellular. (3R)-3-Hydroxytetradecanoyl-[acyl-carrier-protein]:NADP+ oxidoreductase (EC 1.1.1.100, 2.3.1.85, 2.3.1.86), encoded by LMOSLCC5850_1453 or LMOSLCC5850_1869 or LMOSLCC5850_2825. KEGG R04566.
- H2O + trans-Tetradec-2-enoyl-[acp] <=> (3R)-3-Hydroxytetradecanoyl-[acyl-carrier protein] in the intracellular. (3R)-3-Hydroxypalmitoyl-[acyl-carrier-protein] hydro-lyase (EC 2.3.1.85, 2.3.1.86, 4.2.1.59, 4.2.1.61), encoded by LMOSLCC5850_2528. KEGG R04568.
- H(+) + 3-Oxododecanoyl-[acp] + NADPH <=> (R)-3-Hydroxydodecanoyl-[acp] + NADP(+) in the intracellular. (3R)-3-Hydroxydodecanoyl-[acyl-carrier-protein]:NADP+ oxidoreductase (EC 1.1.1.100, 2.3.1.85, 2.3.1.86), encoded by LMOSLCC5850_1453 or LMOSLCC5850_1869 or LMOSLCC5850_2825. KEGG R04964.
- H2O + trans-Dodec-2-enoyl-[acp] <=> (R)-3-Hydroxydodecanoyl-[acp] in the intracellular. (3R)-3-Hydroxybutanoyl-[acyl-carrier-protein] hydro-lyase (EC 2.3.1.85, 2.3.1.86, 4.2.1.58, 4.2.1.59, 4.2.1.60, 4.2.1.61), encoded by LMOSLCC5850_2528. KEGG R04965.
- H(+) + 3-Oxodecanoyl-[acp] + NADPH <=> (3R)-3-Hydroxydecanoyl-[acyl-carrier protein] + NADP(+) in the intracellular. (3R)-3-Hydroxydecanoyl-[acyl-carrier-protein]:NADP+ oxidoreductase (EC 1.1.1.100, 2.3.1.85, 2.3.1.86), encoded by LMOSLCC5850_1453 or LMOSLCC5850_1869 or LMOSLCC5850_2825. KEGG R04534.
- H2O + trans-Dec-2-enoyl-[acp] <=> (3R)-3-Hydroxydecanoyl-[acyl-carrier protein] in the intracellular. (3R)-3-Hydroxybutanoyl-[acyl-carrier-protein] hydro-lyase (EC 2.3.1.85, 2.3.1.86, 4.2.1.58, 4.2.1.59, 4.2.1.60, 4.2.1.61), encoded by LMOSLCC5850_2528. KEGG R04535.
- H(+) + 3-Oxooctanoyl-[acp] + NADPH <=> (3R)-3-Hydroxyoctanoyl-[acyl-carrier protein] + NADP(+) in the intracellular. (3R)-3-Hydroxyoctanoyl-[acyl-carrier-protein]:NADP+ oxidoreductase (EC 1.1.1.100, 2.3.1.85, 2.3.1.86), encoded by LMOSLCC5850_1453 or LMOSLCC5850_1869 or LMOSLCC5850_2825. KEGG R04536.
- H2O + trans-Oct-2-enoyl-[acp] <=> (3R)-3-Hydroxyoctanoyl-[acyl-carrier protein] in the intracellular. (3R)-3-Hydroxybutanoyl-[acyl-carrier-protein] hydro-lyase (EC 2.3.1.85, 2.3.1.86, 4.2.1.58, 4.2.1.59, 4.2.1.61), encoded by LMOSLCC5850_2528. KEGG R04537.
- H(+) + 3-Oxohexanoyl-[acp] + NADPH <=> (R)-3-Hydroxyhexanoyl-[acp] + NADP(+) in the intracellular. (3R)-3-Hydroxyhexanoyl-[acyl-carrier-protein]:NADP+ oxidoreductase (EC 1.1.1.100, 2.3.1.85, 2.3.1.86), encoded by LMOSLCC5850_1453 or LMOSLCC5850_1869 or LMOSLCC5850_2825. KEGG R04953.
- H2O + trans-Hex-2-enoyl-[acp] <=> (R)-3-Hydroxyhexanoyl-[acp] in the intracellular. (3R)-3-Hydroxybutanoyl-[acyl-carrier-protein] hydro-lyase (EC 2.3.1.85, 2.3.1.86, 4.2.1.58, 4.2.1.59), encoded by LMOSLCC5850_2528. KEGG R04954.
- H(+) + acetoacetyl-[acyl-carrier protein] + NADPH <=> NADP(+) + (3R)-3-Hydroxybutanoyl-[acyl-carrier protein] in the intracellular. (3R)-3-Hydroxybutanoyl-[acyl-carrier protein]:NADP+ oxidoreductase (EC 1.1.1.100, 2.3.1.85, 2.3.1.86), encoded by LMOSLCC5850_1453 or LMOSLCC5850_1869 or LMOSLCC5850_2825. KEGG R04533.
- H2O + But-2-enoyl-[acyl-carrier protein] <=> (3R)-3-Hydroxybutanoyl-[acyl-carrier protein] in the intracellular. (3R)-3-Hydroxybutanoyl-[acyl-carrier-protein] hydro-lyase (EC 4.2.1.58, 4.2.1.59), encoded by LMOSLCC5850_2528. KEGG R04428.
- H(+) + NADH(2-) + (2E)-Octadecenoyl-[acp] <=> Octadecanoyl-[acyl-carrier protein] + NAD(+) in the intracellular. R07765 (EC 1.3.1.93), encoded by LMOSLCC5850_0974 or LMOSLCC5850_0814. KEGG R07765.

Genes: LMOSLCC5850_0814, LMOSLCC5850_0974, LMOSLCC5850_1751, LMOSLCC5850_2528, LMOSLCC5850_2269, LMOSLCC5850_1453, LMOSLCC5850_1869, LMOSLCC5850_2825, LMOSLCC5850_2270, LMOSLCC5850_1870, LMOSLCC5850_1415, LMOSLCC5850_1416, LMOSLCC5850_1636, LMOSLCC5850_1637

Subsystem: Fatty acid biosynthesis